B. uniformis ATCC 8492 (complicatedZ/CGP): Alanine, aspartate and glutamate metabolism
Organism: an organism or community that the file does not name
18 reactions and 31 genes.
The model file names no subsystems; reactions are grouped by the subsystem or pathway that their identifiers have in BiGG, VMH, KEGG or MetaCyc, so a group may be only a fragment of its pathway.

reaction | equation | compartment | EC | gene rule | PMID
Carbon-dioxide:ammonia ligase (ADP-forming,carbamate-phosphorylating) | H2O + 2 ATP + CO2 + NH3 => 2 ADP + Phosphate + 3 H+ + Carbamoylphosphate | cytosol | 6.3.4.16, 6.3.4.16- | FBBAKNMD_01234 | -
L-Aspartic acid:oxygen oxidoreductase (deaminating) | H2O + O2 + L-Aspartate => NH3 + H2O2 + Oxaloacetate | cytosol | 1.4.3.16, 1.4.3.2 | FBBAKNMD_03197 | -
L-Aspartate:2-oxoglutarate aminotransferase | 2-Oxoglutarate + L-Aspartate <=> L-Glutamate + Oxaloacetate | cytosol | 2.6.1.1 | FBBAKNMD_02765 or FBBAKNMD_01026 or FBBAKNMD_03505 or FBBAKNMD_01026 or FBBAKNMD_03454 or FBBAKNMD_03504 | -
L-Alanine:2-oxoglutarate aminotransferase | 2-Oxoglutarate + L-Alanine <=> Pyruvate + L-Glutamate | cytosol | 2.6.1.2 | FBBAKNMD_00020 | -
L-Alanine:NAD+ oxidoreductase (deaminating) | H2O + NAD + L-Alanine <=> NADH + NH3 + Pyruvate + H+ | cytosol | 1.4.1.1 | FBBAKNMD_00050 | -
L-glutamine:D-fructose-6-phosphate isomerase (deaminating) | L-Glutamine + D-fructose-6-phosphate <=> L-Glutamate + D-Glucosamine phosphate | cytosol | 2.6.1.16 | FBBAKNMD_02031 | -
L-Glutamate:NAD+ oxidoreductase (deaminating) | H2O + NAD + L-Glutamate <=> NADH + NH3 + 2-Oxoglutarate + H+ | cytosol | 1.4.1.2, 1.4.1.3, 1.4.1.4 | FBBAKNMD_02160 or FBBAKNMD_02178 | -
L-Glutamate:NADP+ oxidoreductase (deaminating) | H2O + NADP + L-Glutamate <=> NADPH + NH3 + 2-Oxoglutarate + H+ | cytosol | 1.4.1.3, 1.4.1.4 | FBBAKNMD_02029 or FBBAKNMD_02030 or FBBAKNMD_02160 | -
L-Glutamate:NADP+ oxidoreductase (transaminating) | NADP + 2 L-Glutamate <=> NADPH + 2-Oxoglutarate + L-Glutamine + H+ | cytosol | 1.4.1.13 | FBBAKNMD_02029 and FBBAKNMD_02030 | -
L-aspartate:L-glutamine amido-ligase (AMP-forming) | H2O + ATP + L-Aspartate + L-Glutamine => PPi + AMP + L-Glutamate + 2 H+ + L-Asparagine | cytosol | 6.3.5.4 | FBBAKNMD_01953 or FBBAKNMD_02028 | -
L-Glutamate:ammonia ligase (ADP-forming) | ATP + NH3 + L-Glutamate => ADP + Phosphate + L-Glutamine + H+ | cytosol | 6.3.1.2 | FBBAKNMD_01991 or FBBAKNMD_00440 or FBBAKNMD_00224 | -
L-Glutamine amidohydrolase | H2O + L-Glutamine => NH3 + L-Glutamate | cytosol | 3.5.1.2, 3.5.1.38, 6.3.5.4 | FBBAKNMD_02377 or FBBAKNMD_00053 or FBBAKNMD_00830 or FBBAKNMD_02034 or FBBAKNMD_02033 | -
L-glutamate 1-carboxy-lyase (4-aminobutanoate-forming) | L-Glutamate + H+ => CO2 + GABA | cytosol | 4.1.1.15 | FBBAKNMD_00052 | -
L-Asparagine amidohydrolase | H2O + L-Asparagine => NH3 + L-Aspartate | cytosol | 3.5.1.1, 3.5.1.38 | FBBAKNMD_01979 or FBBAKNMD_01458 | -
L-Aspartate:ammonia ligase (AMP-forming) | ATP + NH3 + L-Aspartate => PPi + AMP + 2 H+ + L-Asparagine | cytosol | 6.3.1.1, 6.3.5.4 | FBBAKNMD_02275 | -
L-aspartate 4-carboxy-lyase (L-alanine-forming) | L-Aspartate + H+ => CO2 + L-Alanine | cytosol | 4.1.1.12 | FBBAKNMD_02444 | -
L-Citrulline:L-aspartate ligase (AMP-forming) | ATP + L-Aspartate + Citrulline => PPi + AMP + 2 H+ + L-Argininosuccinate | cytosol | 6.3.4.5 | FBBAKNMD_03301 | -
2-(Nomega-L-arginino)succinate arginine-lyase (fumarate-forming) | L-Argininosuccinate <=> L-Arginine + Fumarate | cytosol | 4.3.2.1 | FBBAKNMD_03311 | -